Path2Models BMID000000141606: Porphyrin and chlorophyll metabolism
Organism: Lactobacillus delbrueckii subsp. bulgaricus (strain ATCC BAA-365)
1 reaction and 1 gene.
The model assigns no subsystems; reactions are grouped by the KEGG pathway of their KEGG reaction, so a group may be only a fragment of its pathway. Arrows are two-way because the pipeline did not curate directions.

1. L-glutamate:tRNA(Glu) ligase (AMP-forming) (MNXR48752_i), EC 6.1.1.17, 6.1.1.24
   ATP + L-glutamate + tRNA(Glu) <=> diphosphate(3-) + AMP + L-glutamyl-tRNA(Glu)  (intracellular)
   Genes: LBUL_1560